A KEGG organism pathway
Organism: Staphylococcus aureus subsp. aureus VC40 (Prokaryotes > Bacteria > Bacilli > Staphylococcus)
Derived from the reference map by orthology, which does not show that the pathway is active here.

Reactions
- Acetyl-CoA <=> Acetoacetyl-CoA. 2 Acetyl-CoA <=> CoA + Acetoacetyl-CoA (R00238, EC 2.3.1.9). Catalysed by acetyl-CoA C-acetyltransferase: SAVC_01520, SAVC_02465.
- Acetoacetyl-CoA + Acetyl-CoA => (S)-3-Hydroxy-3-methylglutaryl-CoA. (S)-3-Hydroxy-3-methylglutaryl-CoA + CoA <=> Acetyl-CoA + H2O + Acetoacetyl-CoA (R01978, EC 2.3.3.10). Catalysed by hydroxymethylglutaryl-CoA synthase: SAVC_11610.
- 4-Aminobutanoate <=> Succinate semialdehyde. 4-Aminobutanoate + 2-Oxoglutarate <=> Succinate semialdehyde + L-Glutamate (R01648, EC 2.6.1.19). Catalysed by 4-aminobutyrate aminotransferase: SAVC_11890.
- Succinate <=> Fumarate. Quinone + Succinate <=> Hydroquinone + Fumarate (R02164, EC 1.3.5.1). Catalysed by succinate dehydrogenase flavoprotein subunit: sdhA (SAVC_04905); succinate dehydrogenase iron-sulfur subunit: sdhB (SAVC_04910); succinate dehydrogenase cytochrome b subunit: SAVC_04900.
- Pyruvate => Acetyl-CoA. Acetyl-CoA + Formate <=> CoA + Pyruvate (R00212, EC 2.3.1.54). Catalysed by formate C-acetyltransferase: SAVC_00865.
- Pyruvate => (S)-2-Acetolactate. (S)-2-Acetolactate + CO2 <=> 2 Pyruvate (R00226, EC 2.2.1.6). Catalysed by acetolactate synthase I/II/III large subunit: SAVC_09150, SAVC_09925; acetolactate synthase I/III small subunit: SAVC_09155.
- (S)-2-Acetolactate => (R)-Acetoin. (S)-2-Acetolactate <=> (R)-Acetoin + CO2 (R02948, EC 4.1.1.5). Catalysed by acetolactate decarboxylase: SAVC_09920, SAVC_11875.
- (R)-Acetoin <=> (R,R)-Butane-2,3-diol. (R,R)-Butane-2,3-diol + NAD+ <=> (R)-Acetoin + NADH + H+ (R02946, EC 1.1.1.4). Catalysed by meso-butanediol dehydrogenase / (S,S)-butanediol dehydrogenase / diacetyl reductase: SAVC_00375.
- Diacetyl => (R)-Acetoin. (R)-Acetoin + NAD+ <=> Diacetyl + NADH + H+ (R02855, EC 1.1.1.303). Catalysed by meso-butanediol dehydrogenase / (S,S)-butanediol dehydrogenase / diacetyl reductase: SAVC_00375.
- Diacetyl => (S)-Acetoin. Diacetyl + NADH + H+ <=> (S)-Acetoin + NAD+ (R09078, EC 1.1.1.304). Catalysed by meso-butanediol dehydrogenase / (S,S)-butanediol dehydrogenase / diacetyl reductase: SAVC_00375.
- (S)-Acetoin <=> (S,S)-Butane-2,3-diol. (S,S)-Butane-2,3-diol + NAD+ <=> (S)-Acetoin + NADH + H+ (R03707, EC 1.1.1.76). Catalysed by meso-butanediol dehydrogenase / (S,S)-butanediol dehydrogenase / diacetyl reductase: SAVC_00375.
- Pyruvate => Acetyl-CoA. 2 Reduced ferredoxin + Acetyl-CoA + CO2 + 2 H+ <=> 2 Oxidized ferredoxin + Pyruvate + CoA (R01196, EC 1.2.7.11). Catalysed by 2-oxoglutarate/2-oxoacid ferredoxin oxidoreductase subunit alpha: SAVC_05610; 2-oxoglutarate/2-oxoacid ferredoxin oxidoreductase subunit beta: SAVC_05615.
- Butanal => Butanoyl-CoA. Butanal + CoA + NAD+ <=> Butanoyl-CoA + NADH + H+ (R01172, EC 1.2.1.10). Catalysed by acetaldehyde dehydrogenase / alcohol dehydrogenase: SAVC_00510.
- (S)-3-Hydroxybutanoyl-CoA <=> Acetoacetyl-CoA. (S)-3-Hydroxybutanoyl-CoA + NAD+ <=> Acetoacetyl-CoA + NADH + H+ (R01975, EC 1.1.1.35). Catalysed by 3-hydroxyacyl-CoA dehydrogenase: SAVC_00900.
- meso-2,3-Butanediol <=> (R)-Acetoin. meso-2,3-Butanediol + NAD+ <=> (R)-Acetoin + NADH + H+ (R10505, EC 1.1.1.-). Catalysed by meso-butanediol dehydrogenase / (S,S)-butanediol dehydrogenase / diacetyl reductase: SAVC_00375.

Compounds on the reference map, across all species
Pyruvate; Acetyl-CoA; L-Glutamate; 2-Oxoglutarate; Succinate; Succinyl-CoA; Fumarate; Methanol; Butanoyl-CoA; Acetoacetate; Acetone; Succinate semialdehyde; Butanoic acid; Acetoacetyl-CoA; 4-Aminobutanoate; (S)-3-Hydroxy-3-methylglutaryl-CoA; (R)-Malate; Diacetyl; (R)-Acetoin; Crotonoyl-CoA; 4-Hydroxybutanoic acid; (R)-3-Hydroxybutanoate; (S)-3-Hydroxybutanoyl-CoA; Maleic acid; Butanal; (S)-Acetoin; Propan-2-ol; Vinylacetyl-CoA; Glutaconyl-1-CoA; Butanoylphosphate; 2-Hydroxyglutarate; (R,R)-Butane-2,3-diol; (S,S)-Butane-2,3-diol; 2-Hydroxyglutaryl-CoA; (R)-3-Hydroxybutanoyl-CoA; (R)-3-((R)-3-Hydroxybutanoyloxy)butanoate; (S)-2-Acetolactate; 1-Butanol; Poly-beta-hydroxybutyrate; 3-Butynoate; 3-Butyn-1-al; 3-Butyn-1-ol; 4-Hydroxybutyryl-CoA; Methyl acetate; meso-2,3-Butanediol; Propane; Butane

The pathway described above: Butanoate metabolism - Staphylococcus aureus subsp. aureus VC40
KEGG pathway suv00650
Class: Metabolism > Carbohydrate metabolism

Related pathways
- Glycolysis / Gluconeogenesis; Citrate cycle (TCA cycle); Alanine, aspartate and glutamate metabolism; Arginine and proline metabolism; Pyruvate metabolism; Vitamin B6 metabolism
